One subsystem of AGORA2 Escherichia coli FRIK1999, a genome-scale metabolic model of Escherichia coli FRIK1999, version 2.01: 15 reactions and 21 genes.

reaction | equation | compartment | EC | gene rule | PMID
Erythrose 4-phosphate dehydrogenase | D-Erythrose 4-phosphate + H2O + NAD+ <-> 4-Phospho-D-erythronate + 2 H+ + NADH | cytosol | 1.2.1.72 | (BF05_RS13575 or BF05_RS15590) or (WP_000218480.1 or BF05_RS07335) | -
Erythronate 4-phosphate (4per) dehydrogenase | 4-Phospho-D-erythronate + NAD+ <-> H+ + NADH + 2-Oxo-3-hydroxy-4-phosphobutanoate | cytosol | 1.1.1.290 | 1005477.3.3273_3.peg | -
O-Phospho-4-hydroxy-L-threonine:2-oxoglutarate aminotransferase | L-glutamate + 2-Oxo-3-hydroxy-4-phosphobutanoate <-> 2-Oxoglutarate + O-Phospho-4-hydroxy-L-threonine | cytosol | 2.6.1.52 | 1005477.3.1251.peg | -
4-Hydroxy-L-threonine synthase | H2O + O-Phospho-4-hydroxy-L-threonine -> 4-Hydroxy-L-threonine + phosphate | cytosol | 4.2.3.1 | BF05_RS24785 or WP_000781063.1 | -
NAD-dependent threonine 4-phosphate dehydrogenase | NAD+ + O-Phospho-4-hydroxy-L-threonine <-> 2-Amino-3-oxo-4-phosphonooxybutyrate + H+ + NADH | cytosol | 1.1.1.262 | 1005477.3.178_6.peg | -
4-hydroxythreonine-4-phosphate dehydrogenase | 2-Amino-3-oxo-4-phosphonooxybutyrate + H+ -> 3-Amino-2-oxopropyl phosphate + CO2 | cytosol | 1.1.1.262 | WP_000241259.1 or BF05_RS24545 | -
pyridoxine 5-phosphate synthase | 3-Amino-2-oxopropyl phosphate + 1-deoxy-D-xylulose 5-phosphate -> 2 H2O + H+ + Pyridoxine 5-phosphate + phosphate | cytosol | 2.6.99.2 | 1005477.3.3516.peg | -
Pyridoxine 5-Phosphate Oxidase | O2 + Pyridoxine 5-phosphate -> Hydrogen peroxide + Pyridoxal 5-phosphate | cytosol | 1.4.3.5 | 1005477.3.2369.peg | -
Pyridoxal 5-Phosphate Phosphatase | H2O + Pyridoxal 5-phosphate -> phosphate + Pyridoxal | cytosol | 3.1.3.74 | 1005477.3.1054_16.peg | -
Pyridoxal Kinase | ATP + Pyridoxal -> ADP + H+ + Pyridoxal 5-phosphate | cytosol | 2.7.1.35 | 1005477.3.2367_11.peg or 1005477.3.3366_11.peg | -
pyridoxine 5-phosphate oxidase (anaerboic | NAD+ + Pyridoxine 5-phosphate -> H+ + NADH + Pyridoxal 5-phosphate | cytosol | 1.4.3.5 | - | -
4-(phosphonooxy)threonine:NAD oxidoreductase | NAD+ + O-Phospho-4-hydroxy-L-threonine <-> 3-Amino-2-oxopropyl phosphate + CO2 + NADH | cytosol | - | WP_000241259.1 or BF05_RS24545 | -
Pyridoxamine Kinase | ATP + Pyridoxamine -> ADP + H+ + Pyridoxamine 5-phosphate | cytosol | 2.7.1.35 | (BF05_RS14290 or BF05_RS09690) or (WP_000241671.1 or BF05_RS24790) | -
Pyridoxamine 5-Phosphate Oxidase | H2O + O2 + Pyridoxamine 5-phosphate -> Hydrogen peroxide + Ammonium + Pyridoxal 5-phosphate | cytosol | 1.4.3.5 | BF05_RS14280 | -
Pyridoxine Kinase | ATP + Pyridoxine -> ADP + H+ + Pyridoxine 5-phosphate | cytosol | 2.7.1.35 | (BF05_RS14290 or BF05_RS09690) or (BF05_RS24790 or WP_000241671.1) | -

Genes: BF05_RS24785, WP_000781063.1, WP_000241259.1, BF05_RS24545, BF05_RS13575, BF05_RS15590, WP_000218480.1, BF05_RS07335, 1005477.3.1251.peg, 1005477.3.2369.peg, 1005477.3.3516.peg, 1005477.3.3273_3.peg, 1005477.3.178_6.peg, BF05_RS14280, BF05_RS14290, BF05_RS09690, WP_000241671.1, BF05_RS24790, 1005477.3.2367_11.peg, 1005477.3.3366_11.peg, 1005477.3.1054_16.peg

Subsystem: Vitamin B6 metabolism